One subsystem of Path2Models BMID000000142602, a genome-scale metabolic model of Pantoea ananatis PA13: 1 reaction and 1 gene.
The model assigns no subsystems; reactions are grouped by the KEGG pathway of their KEGG reaction, so a group may be only a fragment of its pathway. Arrows are two-way because the pipeline did not curate directions.

reaction | equation | compartment | EC | gene rule | PMID
Phosphatidylcholine 2-acylhydrolase | linoleate + 1-acylglycerophosphocholine <-> a 1,2-diacyl-sn-glycero-3-phosphocholine + H2O | intracellular | 3.1.1.4 | pldA [PAGR_g4102] | -

Subsystem: Linoleic acid metabolism